Teichoic acid biosynthesis - Azotobacter vinelandii CA
KEGG pathway avl00552
Organism: Azotobacter vinelandii CA (Prokaryotes > Bacteria > other Gammaproteobacteria > Azotobacter)
Genes are placed on KEGG's reference pathway by orthology. The organism may not use every step.
Class: Metabolism > Glycan biosynthesis and metabolism

Reactions
  di-trans,poly-cis-Undecaprenyl diphosphate => di-trans,poly-cis-Undecaprenyl phosphate. di-trans,poly-cis-Undecaprenyl diphosphate + H2O <=> di-trans,poly-cis-Undecaprenyl phosphate + Orthophosphate (R05627, EC 3.6.1.27). Catalysed by undecaprenyl-diphosphatase: AvCA_28720.
  UDP-N-acetyl-alpha-D-glucosamine => UDP-2-acetamido-4-dehydro-2,6-dideoxyglucose. UDP-N-acetyl-alpha-D-glucosamine <=> UDP-2-acetamido-4-dehydro-2,6-dideoxyglucose + H2O (R10266, EC 4.2.1.135). Catalysed by UDP-N-acetylglucosamine 4,6-dehydratase: AvCA_30080.
